1196189.3 (emmamglass/PATHGENN): Inositol phosphate metabolism
Organism: Listeria monocytogenes serotype 1/2a str. 10-1046
11 reactions and 15 genes.
The model file names no subsystems; reactions are grouped by the subsystem or pathway that their identifiers have in BiGG, VMH, KEGG or MetaCyc, so a group may be only a fragment of its pathway.
The model names genes by KEGG entries, such as lmn:LM5578_0420. These are probably homologs, not this organism's own genes.

1. 3D-(3,5/4)-Trihydroxycyclohexane-1,2-Dione Acylhydrolase (Decyclizing) (rxn12147_c), EC 3.7.1.-, 3.7.1.22
   5-Deoxy glucuronic acid + H+ => DKDI + H2O  (cytosol)
   Genes: lmn:LM5578_0420

2. scyllo-inositol:NADP+ oxidoreductase (rxn16801_c), EC 1.1.1.-, 1.1.1.371
   scyllo-Inositol + NADP <=> 2-Inosose + NADPH + H+  (cytosol)
   Genes: liv:LIV_1702 or chit:FW415_06790 or lmn:LM5578_2362 or bco:Bcell_0482

3. 2,4,6/3,5-Pentahydroxycyclohexanone hydro-lyase (rxn02007_c), EC 4.2.1.44
   2-Inosose => DKDI + H2O  (cytosol)
   Genes: lha:LHA_0081 or eav:EH197_20120

4. Scyllo-Inositol:Nad+ Oxidoreductase (rxn16800_c), EC 1.1.1.-, 1.1.1.370
   scyllo-Inositol + NAD <=> NADH + H+ + 2-Inosose  (cytosol)
   Genes: bkw:BkAM31D_22510

5. 2,4,6/3,5-pentahydroxycyclohexanone 2-isomerase (rxn16799_c), EC 5.3.99.-, 5.3.99.11
   (2R,3R,4S,5S,6R)-2,3,4,5,6-pentahydroxycyclohexanone <=> 2-Inosose  (cytosol)
   Genes: bami:KSO_000740

6. 5-Deoxy-Glucuranate Isomerase (rxn12146_c), EC 5.3.1.-
   5-Deoxy glucuronic acid <=> DKH  (cytosol)
   Genes: lmn:LM5578_0418

7. 1D-myo-Inositol 1-phosphate phosphohydrolase (rxn30897_c), EC 3.1.3.25
   Inositol 1-phosphate + H2O => L-Inositol + Phosphate  (cytosol)
   Genes: eat:EAT1b_2794 or lmn:LM5578_1149

8. 1D-myo-Inositol 4-phosphate phosphohydrolase (rxn28169_c), EC 3.1.3.25
   Inositol 4-phosphate + H2O => Phosphate + L-Inositol  (cytosol)
   Genes: eat:EAT1b_2794 or lmn:LM5578_1149

9. D-Chiro-Inositol:Nad+ Oxidoreductase (rxn16798_c), EC 1.1.1.18, 1.1.1.369
   (+)-chiro-inositol + NAD <=> (2R,3R,4S,5S,6R)-2,3,4,5,6-pentahydroxycyclohexanone + NADH + H+  (cytosol)
   Genes: rbz:B9057_15570

10. ATP:5-dehydro-2-deoxy-D-gluconate 6-phosphotransferase (rxn03023_c), EC 2.7.1.92
   5-Dehydro-2-deoxy-D-gluconate + ATP <=> DKHP + ADP + H+  (cytosol)
   Genes: lmn:LM5578_0419

11. 2-Deoxy-5-Keto-D-Gluconic Acid 6-Phosphate Dihydroxyacetone Phosphate-Lyase (rxn01176_c), EC 4.1.2.29
   DKHP <=> Glycerone-phosphate + 3-Oxopropanoate  (cytosol)
   Genes: lmo:lmo2556

Genes: lmn:LM5578_0420, liv:LIV_1702, chit:FW415_06790, lmn:LM5578_2362, bco:Bcell_0482, lmn:LM5578_0418, lha:LHA_0081, eav:EH197_20120, eat:EAT1b_2794, lmn:LM5578_1149, rbz:B9057_15570, bkw:BkAM31D_22510, lmn:LM5578_0419, lmo:lmo2556, bami:KSO_000740